# Cardiolipin Biosynthesis CL(a-13:0/i-17:0/i-12:0/i-21:0)[rac] (SMP0452768)

Organism: Homo sapiens
Category: Metabolite Pathway / Metabolic

## Description
Cardiolipin (CL) is an important component of the inner mitochondrial membrane where it constitutes about 20% of the total lipid composition. It is essential for the optimal function of numerous enzymes that are involved in mitochondrial energy metabolism (Wikipedia). Cardiolipin biosynthesis occurs mainly in the mitochondria, but there also exists an alternative synthesis route for CDP-diacylglycerol that takes place in the endoplasmic reticulum. This second route may supplement this pathway. All membrane-localized enzymes are coloured dark green in the image. First, dihydroxyacetone phosphate (or glycerone phosphate) from glycolysis is used by the cytosolic enzyme glycerol-3-phosphate dehydrogenase [NAD(+)] to synthesize sn-glycerol 3-phosphate. Second, the mitochondrial outer membrane enzyme glycerol-3-phosphate acyltransferase esterifies an acyl-group to the sn-1 position of sn-glycerol 3-phosphate to form 1-acyl-sn-glycerol 3-phosphate (lysophosphatidic acid or LPA). Third, the enzyme 1-acyl-sn-glycerol-3-phosphate acyltransferase converts LPA into phosphatidic acid (PA or 1,2-diacyl-sn-glycerol 3-phosphate) by esterifying an acyl-group to the sn-2 position of the glycerol backbone. PA is then transferred to the inner mitochondrial membrane to continue cardiolipin synthesis. Fourth, magnesium-dependent phosphatidate cytidylyltransferase catalyzes the conversion of PA into CDP-diacylglycerol. Fifth, CDP-diacylglycerol--glycerol-3-phosphate 3-phosphatidyltransferase synthesizes phosphatidylglycerophosphate (PGP). Sixth, phosphatidylglycerophosphatase and protein-tyrosine phosphatase dephosphorylates PGP to form phosphatidylglycerol (PG). Last, cardiolipin synthase catalyzes the synthesis of cardiolipin by transferring a phosphatidyl group from a second CDP-diacylglycerol to PG. It requires a divalent metal cation cofactor.

## Reactions among these elements
1. Dihydroxyacetone phosphate + NADH => Glycerol 3-phosphate + NAD; catalysed by Glycerol-3-phosphate dehydrogenase [NAD(+)], cytoplasmic (GPD1)
2. Anteisotridecanoyl-CoA + Glycerol 3-phosphate => Coenzyme A + LysoPA(a-13:0/0:0); catalysed by Glycerol-3-phosphate acyltransferase (GPAM)
3. LysoPA(a-13:0/0:0) + Isoheptadecanoyl-CoA => PA(a-13:0/i-17:0) + Coenzyme A; catalysed by 1-Acyl-sn-glycerol-3-phosphate acyltransferase epsilon (AGPAT5)
4. Cytidine triphosphate + PA(a-13:0/i-17:0) => Pyrophosphate + CDP-DG(a-13:0/i-17:0); catalysed by Phosphatidate cytidylyltransferase 2 (CDS2)
5. CDP-DG(a-13:0/i-17:0) + Glycerol 3-phosphate => PGP(a-13:0/i-17:0) + Cytidine monophosphate; catalysed by CDP-diacylglycerol--glycerol-3-phosphate 3-phosphatidyltransferase, mitochondrial (PGS1)

## Proteins
Glycerol-3-phosphate dehydrogenase [NAD(+)], cytoplasmic (GPD1, P21695); 1-Acyl-sn-glycerol-3-phosphate acyltransferase epsilon (AGPAT5, Q9NUQ2); Phosphatidate cytidylyltransferase 2 (CDS2, O95674); CDP-diacylglycerol--glycerol-3-phosphate 3-phosphatidyltransferase, mitochondrial (PGS1, Q32NB8); Phosphatidylglycerophosphatase and protein-tyrosine phosphatase 1 (PTPMT1, Q8WUK0); Cardiolipin synthase (CRLS1, Q9UJA2); Glycerol-3-phosphate acyltransferase

## Genes in the diagram
GPAM

## Metabolites
Anteisotridecanoyl-CoA; CDP-DG(a-13:0/i-17:0); CDP-DG(i-12:0/i-21:0); Coenzyme A; Cytidine monophosphate; Cytidine triphosphate; Dihydroxyacetone phosphate; Glycerol 3-phosphate; Hydrogen Ion; Isoheptadecanoyl-CoA; LysoPA(a-13:0/0:0); NAD; NADH; PA(a-13:0/i-17:0); PG(16:0/16:0); PGP(a-13:0/i-17:0); Phosphate; Pyrophosphate; Water

## References
PMID 16678169, PMID 21173190, PMID 22409430, PMID 16460752, PMID 24549054, PMID 7772607, PMID 14702039, PMID 17974005